Nicotinate and nicotinamide metabolism - Actinoplanes sp. OR16
KEGG pathway acte00760
Organism: Actinoplanes sp. OR16 (Prokaryotes > Bacteria > Actinomycetota > Actinoplanes)
The steps and any description are KEGG's general ones. This genome's genes are matched to them by orthology.
Only part of this genome's gene assignments is listed here.
Class: Metabolism > Metabolism of cofactors and vitamins

NAD biosynthesis, aspartate => quinolinate => NAD (module M00115, complete in this genome):
Step 1: L-Aspartate => Iminoaspartate. L-Aspartate + Oxygen <=> Iminoaspartate + Hydrogen peroxide (R00481, EC 1.4.3.16). Catalysed by L-aspartate oxidase: nadB (ACTI_17830).
Step 2: Iminoaspartate => Quinolinate. Quinolinate + 2 H2O + Orthophosphate <=> Iminoaspartate + Glycerone phosphate (R04292, EC 2.5.1.72). Catalysed by quinolinate synthase: nadA (ACTI_35100).
Step 3: Quinolinate => Nicotinate D-ribonucleotide. Nicotinate D-ribonucleotide + Diphosphate + CO2 <=> Quinolinate + 5-Phospho-alpha-D-ribose 1-diphosphate (R03348, EC 2.4.2.19). Catalysed by nicotinate-nucleotide pyrophosphorylase (carboxylating): ACTI_17820.
Step 4: Nicotinate D-ribonucleotide <=> Deamino-NAD+. ATP + Nicotinate D-ribonucleotide <=> Diphosphate + Deamino-NAD+ (R03005, EC 2.7.7.18). Catalysed by nicotinate-nucleotide adenylyltransferase: nadD (ACTI_32370).
Step 5: Deamino-NAD+ => NAD+. ATP + Deamino-NAD+ + Ammonia <=> AMP + Diphosphate + NAD+ (R00189, EC 6.3.1.5). Catalysed by NAD+ synthase: nadE (ACTI_63620). Alternatively: ATP + Deamino-NAD+ + L-Glutamine + H2O <=> AMP + Diphosphate + NAD+ + L-Glutamate (R00257, EC 6.3.5.1). Catalysed by NAD+ synthase (glutamine-hydrolysing): ACTI_34500.

Further reactions:
  Maleamate => Maleic acid. Maleic acid + Ammonia <=> Maleamate + H2O (R03540, EC 3.5.1.107). Catalysed by maleamate amidohydrolase: ACTI_82050.
  (2R,3S)-2,3-Dimethylmalate <=> Propanoate + Pyruvate (R01355, EC 4.1.3.32). Catalysed by 2,3-dimethylmalate lyase: prpB (ACTI_81730).
  Nicotinate D-ribonucleotide <=> Nicotinate. Nicotinate D-ribonucleotide + Diphosphate + ADP + Orthophosphate <=> Nicotinate + 5-Phospho-alpha-D-ribose 1-diphosphate + ATP + H2O + H+ (R01724, EC 6.3.4.21). Catalysed by nicotinate phosphoribosyltransferase: pncB (ACTI_30030).
  Nicotinate D-ribonucleotide => Nicotinate D-ribonucleoside. Nicotinate D-ribonucleotide + H2O <=> Nicotinate D-ribonucleoside + Orthophosphate (R03346, EC 3.1.3.5). Catalysed by 5'-nucleotidase: ACTI_27900; 5'-nucleotidase: ACTI_38310; 5'/3'-nucleotidase: surE (ACTI_33970).
  Nicotinate D-ribonucleoside <=> Nicotinate. Nicotinate D-ribonucleoside + Orthophosphate <=> Nicotinate + alpha-D-Ribose 1-phosphate + H+ (R02295, EC 2.4.2.1). Catalysed by purine-nucleoside phosphorylase: deoD (ACTI_18670).
  Deamino-NAD+ => Nicotinate D-ribonucleotide. Deamino-NAD+ + H2O <=> AMP + Nicotinate D-ribonucleotide (R03004, EC 3.6.1.22). Catalysed by NAD+ diphosphatase: ACTI_13460.
  Nicotinamide => Nicotinate. Nicotinamide + H2O <=> Nicotinate + Ammonia (R01268, EC 3.5.1.19). Catalysed by nicotinamidase/pyrazinamidase: ACTI_30020.
  NAD+ => Nicotinamide D-ribonucleotide. NAD+ + H2O <=> AMP + Nicotinamide D-ribonucleotide (R00103, EC 3.6.1.22). Catalysed by NAD+ diphosphatase: ACTI_13460.
  Nicotinamide D-ribonucleotide <=> NAD+. ATP + Nicotinamide D-ribonucleotide <=> Diphosphate + NAD+ (R00137, EC 2.7.7.18). Catalysed by nicotinate-nucleotide adenylyltransferase: nadD.
  NAD+ => NADP+. ATP + NAD+ <=> ADP + NADP+ (R00104, EC 2.7.1.23). Catalysed by NAD+ kinase: nadK2 (ACTI_01030), ACTI_06530.
  NAD+ => Nicotinamide. NAD+ + Histone N6-acetyl-L-lysine + H2O <=> Nicotinamide + Histone-L-lysine + O-Acetyl-ADP-ribose + H+ (R10633, EC 2.3.1.286). Catalysed by NAD-dependent protein deacetylase/lipoamidase: cobB1_2 (ACTI_81040).
  NAD+ => Nicotinamide. NAD+ + Protein N6-acetyl-L-lysine + H2O <=> Nicotinamide + Protein lysine + O-Acetyl-ADP-ribose + H+ (R10634, EC 2.3.1.286). Catalysed by NAD-dependent protein deacetylase/lipoamidase: cobB1_2.
  NAD+ <=> NADP+. NADPH + NAD+ + H+ <=> NADP+ + NADH + H+ (R13176, EC 7.1.1.1). Catalysed by proton-translocating NAD(P)+ transhydrogenase subunit alpha: pntA (ACTI_58390); proton-translocating NAD(P)+ transhydrogenase subunit beta: pntB (ACTI_58400).
  Nicotinamide D-ribonucleotide => Nicotinate D-ribonucleotide. Nicotinamide D-ribonucleotide + H2O <=> Nicotinate D-ribonucleotide + Ammonia (R02322, EC 3.5.1.42). Catalysed by nicotinamide-nucleotide amidase: ACTI_09560.
  Nicotinamide D-ribonucleotide => Nicotinamide-beta-riboside. Nicotinamide D-ribonucleotide + H2O <=> Nicotinamide-beta-riboside + Orthophosphate (R02323, EC 3.1.3.5). Catalysed by 5'-nucleotidase: ACTI_27900; 5'-nucleotidase: ACTI_38310; 5'/3'-nucleotidase: surE.
  Nicotinamide-beta-riboside <=> Nicotinamide. Nicotinamide-beta-riboside + Orthophosphate <=> Nicotinamide + alpha-D-Ribose 1-phosphate (R02294, EC 2.4.2.1). Catalysed by purine-nucleoside phosphorylase: deoD.

Modules complete in this genome:
  NAD biosynthesis, aspartate => quinolinate => NAD (M00115)
